Organism: Rattus norvegicus
Category: Metabolic

## Description
A triglyceride (TG, triacylglycerol, TAG, or triacylglyceride) is an ester derived from glycerol and three fatty acids. Triglycerides are the main constituents of body fat in humans and other animals, as well as vegetable fat. They are also present in the blood to enable the bidirectional transference of adipose fat and blood glucose from the liver, and are a major component of human skin oils (Wikipedia). De novo biosynthesis of triglycerides is also known as the phosphatidic acid pathway, and it is mainly associated with the liver and adipose tissue. All membrane-localized enzymes are coloured dark green in the image. First, dihydroxyacetone phosphate (or glycerone phosphate) from glycolysis is used by the cytosolic enzyme glycerol-3-phosphate dehydrogenase [NAD(+)] to synthesize sn-glycerol 3-phosphate. Second, the mitochondrial outer membrane enzyme glycerol-3-phosphate acyltransferase esterifies an acyl-group to the sn-1 position of sn-glycerol 3-phosphate to form 1-acyl-sn-glycerol 3-phosphate (lysophosphatidic acid or LPA). The next three steps are localized to the endoplasmic reticulum membrane. The enzyme 1-acyl-sn-glycerol-3-phosphate acyltransferase converts LPA into phosphatidic acid (1,2-diacyl-sn-glycerol 3-phosphate) by esterifying an acyl-group to the sn-2 position of the glycerol backbone. Next, magnesium-dependent phosphatidate phosphatase catalyzes the conversion of phosphatidic acid into diacylglycerol. Last, the enzyme diacylglycerol O-acyltransferase synthesizes triacylglycerol from diacylglycerol and a fatty acyl-CoA.

## Steps
1. NADH + Dihydroxyacetone phosphate + Hydrogen Ion => NAD + Glycerol 3-phosphate; catalyst: Glycerol-3-phosphate dehydrogenase [NAD(+)], cytoplasmic (Gpd1l)
2. Nonadecanoyl-CoA + Glycerol 3-phosphate => Coenzyme A + LPA(19:0/0:0); catalyst: Glycerol-3-phosphate acyltransferase 2, mitochondrial (Gpat2)
3. Transport: LPA(19:0/0:0) [Mitochondrial Outer Membrane] => LPA(19:0/0:0) [Endoplasmic Reticulum Membrane]
4. Nonadecanoyl-CoA + LPA(19:0/0:0) => Coenzyme A + PA(19:0/19:0); catalyst: 1-acylglycerol-3-phosphate O-acyltransferase 1
5. PA(19:0/19:0) + Water => DG(19:0/19:0/0:0) + Phosphate; catalyst: Lipin 2
6. DG(19:0/19:0/0:0) + Anteisopentacosanoyl-CoA => Coenzyme A + TG(19:0/19:0/a-25:0); catalyst: Diacylglycerol O-acyltransferase (Dgat1)

## Linked pathways
Glycolysis via Dihydroxyacetone phosphate

## Proteins
Glycerol-3-phosphate dehydrogenase [NAD(+)] (Gpd1l, D3ZAP9); Glycerol-3-phosphate acyltransferase 2, mitochondrial (Gpat2, D3ZI76); 1-acylglycerol-3-phosphate O-acyltransferase 1; Lipin 2; Diacylglycerol O-acyltransferase 1 (Dgat1, Q9ERM3)

## Metabolites
Anteisopentacosanoyl-CoA; Coenzyme A; DG(19:0/19:0/0:0); Dihydroxyacetone phosphate; Glycerol 3-phosphate; Hydrogen Ion; LPA(19:0/0:0); NAD; NADH; Nonadecanoyl-CoA; PA(19:0/19:0); Phosphate; TG(19:0/19:0/a-25:0); Water

Pathway: De Novo Triacylglycerol Biosynthesis TG(19:0/19:0/a-25:0) (SMP0105218, PW106259)